One subsystem of BO (cumbof/muODE), a genome-scale metabolic model of an organism or community that the file does not name: 11 reactions and 9 genes.

1. ATP phosphohydrolase (protein-secreting), EC 7.1.2.2
   H2O + ATP → H+ + ADP + Phosphate  (cytosol)
   Genes: CP012938_1_1291 or CP012938_1_912 or CP012938_1_1283

2. Maltose-ABC transport, EC 3.6.3.18, 3.6.3.19, 3.A.1.1.-
   H2O [cytosol] + ATP [cytosol] + Maltose [extracellular space] → H+ [cytosol] + Maltose [cytosol] + ADP [cytosol] + Phosphate [cytosol]
   Genes: CP012938_1_1283

3. gamma-amylase (exo, acting on n=27 starch), EC 3.2.1.3
   26 H2O + starch (n=27, 3xalpha1-6, 23xalpha1-4)-e0 → 27 D-Glucose  (extracellular space)
   Genes: CP012938_1_2387 or CP012938_1_3745 or CP012938_1_4692 or CP012938_1_9 or CP012938_1_945

4. Pullulanase (exo, acting on n27-Starch with 3 alpha1-4 bonds), EC 3.2.1.41
   3 H2O + starch (n=27, 3xalpha1-6, 23xalpha1-4)-e0 → 2 Amylotriose + Maltotridecaose-e0 + Maltooctaose-e0  (extracellular space)
   Genes: CP012938_1_1703

5. ATP phosphohydrolase (disaccharide-importing), EC 7.5.2.1
   H2O [cytosol] + ATP [cytosol] + Amylotriose [extracellular space] → H+ [cytosol] + ADP [cytosol] + Phosphate [cytosol] + Amylotriose [cytosol]
   Genes: CP012938_1_1283

6. gamma-amylase (exo, acting on Maltooctaose), EC 3.2.1.3
   7 H2O + Maltooctaose-e0 → 8 D-Glucose  (extracellular space)
   Genes: CP012938_1_2387 or CP012938_1_3745 or CP012938_1_4692 or CP012938_1_9 or CP012938_1_945

7. gamma-amylase (exo, acting on maltotridecaose), EC 3.2.1.3
   12 H2O + Maltotridecaose-e0 → 13 D-Glucose  (extracellular space)
   Genes: CP012938_1_2387 or CP012938_1_3745 or CP012938_1_4692 or CP012938_1_9 or CP012938_1_945

8. Pullulanase (exo, acting on n19-Starch with 3 alpha1-4 bonds), EC 3.2.1.41
   3 H2O + starch (n=19, 3xalpha1-6, 15xalpha1-4)-e0 → 2 D-Glucose + Maltoundecaose-e0 + Maltohexaose-e0  (extracellular space)
   Genes: CP012938_1_1703

9. gamma-amylase (exo, acting on Maltoundecaose), EC 3.2.1.3
   10 H2O + Maltoundecaose-e0 → 11 D-Glucose  (extracellular space)
   Genes: CP012938_1_2387 or CP012938_1_3745 or CP012938_1_4692 or CP012938_1_9 or CP012938_1_945

10. gamma-amylase (exo, acting on Maltohexaose), EC 3.2.1.3
   5 H2O + Maltohexaose-e0 → 6 D-Glucose  (extracellular space)
   Genes: CP012938_1_2387 or CP012938_1_3745 or CP012938_1_4692 or CP012938_1_9 or CP012938_1_945

11. gamma-amylase (exo, acting on n=19 starch), EC 3.2.1.3
   18 H2O + starch (n=19, 3xalpha1-6, 15xalpha1-4)-e0 → 19 D-Glucose  (extracellular space)
   Genes: CP012938_1_2387 or CP012938_1_3745 or CP012938_1_4692 or CP012938_1_9 or CP012938_1_945

Genes: CP012938_1_1291, CP012938_1_912, CP012938_1_1283, CP012938_1_2387, CP012938_1_3745, CP012938_1_4692, CP012938_1_9, CP012938_1_945, CP012938_1_1703

Subsystem: EXC-STARCH-N27